Alanine, aspartate and glutamate metabolism - Haemophilus influenzae CGSHiCZ412602
KEGG pathway hia00250
Organism: Haemophilus influenzae CGSHiCZ412602 (Prokaryotes > Bacteria > other Gammaproteobacteria > Haemophilus)
Derived from the reference map by orthology, which does not show that the pathway is active here.
Class: Metabolism > Amino acid metabolism

## Reactions
  L-Glutamate <=> Ammonia + 2-Oxoglutarate. L-Glutamate + NADP+ + H2O <=> 2-Oxoglutarate + Ammonia + NADPH + H+ (R00248, EC 1.4.1.4). Catalysed by glutamate dehydrogenase (NADP+): gdhA (H733_0074).
  L-Glutamate => L-Glutamine. ATP + L-Glutamate + Ammonia <=> ADP + Orthophosphate + L-Glutamine (R00253, EC 6.3.1.2). Catalysed by glutamine synthetase: H733_1580.
  L-Glutamine => D-Glucosamine 6-phosphate. L-Glutamine + D-Fructose 6-phosphate <=> L-Glutamate + D-Glucosamine 6-phosphate (R00768, EC 2.6.1.16). Catalysed by glutamine---fructose-6-phosphate transaminase (isomerizing): H733_0322.
  L-Glutamine => 5-Phosphoribosylamine. 5-Phosphoribosylamine + Diphosphate + L-Glutamate <=> L-Glutamine + 5-Phospho-alpha-D-ribose 1-diphosphate + H2O (R01072, EC 2.4.2.14). Catalysed by amidophosphoribosyltransferase: H733_1248.
  L-Alanine <=> Pyruvate. L-Alanine + 2-Oxoglutarate <=> Pyruvate + L-Glutamate (R00258, EC 2.6.1.2). Catalysed by alanine-synthesizing transaminase: H733_0182.
  L-Aspartate <=> Oxaloacetate. L-Aspartate + 2-Oxoglutarate <=> Oxaloacetate + L-Glutamate (R00355, EC 2.6.1.1). Catalysed by aspartate aminotransferase: aspC (H733_1208).
  L-Aspartate => L-Asparagine. ATP + L-Aspartate + Ammonia <=> AMP + Diphosphate + L-Asparagine (R00483, EC 6.3.1.1). Catalysed by aspartate--ammonia ligase: asnA (H733_0448).
  L-Asparagine => L-Aspartate. L-Asparagine + H2O <=> L-Aspartate + Ammonia (R00485, EC 3.5.1.1). Catalysed by L-asparaginase: ansB (H733_1709).
  L-Aspartate => Fumarate. L-Aspartate <=> Fumarate + Ammonia (R00490, EC 4.3.1.1). Catalysed by aspartate ammonia-lyase: aspA (H733_0417).
  L-Aspartate <=> D-Aspartate (R00491, EC 5.1.1.13). Catalysed by aspartate racemase: H733_0086.
  L-Aspartate => N6-(1,2-Dicarboxyethyl)-AMP. GTP + IMP + L-Aspartate <=> GDP + Orthophosphate + N6-(1,2-Dicarboxyethyl)-AMP (R01135, EC 6.3.4.4). Catalysed by adenylosuccinate synthase: H733_1222.
  N6-(1,2-Dicarboxyethyl)-AMP => Fumarate. N6-(1,2-Dicarboxyethyl)-AMP <=> Fumarate + AMP (R01083, EC 4.3.2.2). Catalysed by adenylosuccinate lyase: H733_0526.
  L-Aspartate => N-(L-Arginino)succinate. ATP + L-Citrulline + L-Aspartate <=> AMP + Diphosphate + N-(L-Arginino)succinate (R01954, EC 6.3.4.5). Catalysed by argininosuccinate synthase: H733_0758.
  N-(L-Arginino)succinate => Fumarate. N-(L-Arginino)succinate <=> Fumarate + L-Arginine (R01086, EC 4.3.2.1). Catalysed by argininosuccinate lyase: H733_1636.
